Glycerophospholipid metabolism in an organism or community that the file does not name
Subsystem of NT5049 (franciscozorrilla/melanie_screen_GEMs), a genome-scale metabolic model of an organism or community that the file does not name. It holds 155 reactions and 10 genes.
The model file names no subsystems; reactions are grouped by the subsystem or pathway that their identifiers have in BiGG, VMH, KEGG or MetaCyc, so a group may be only a fragment of its pathway.

- Dodecanoyl-ACP (n-C12:0ACP) + H+ + Phosphate -> Acyl carrier protein + Dodecanoly-phosphate (n-C12:0) in the cytosol. Acyl-(acyl carrier protein):phosphate acyltransferase (C12:0), encoded by NZ_LR699004_1_1380.
- Dodecanoly-phosphate (n-C12:0) + Glycerol 3-phosphate -> 1-dodecanoyl-sn-glycerol 3-phosphate + H+ + Phosphate in the cytosol. Acyl-phosphate:glycerol-3-phosphate acyltransferase (C12:0), no gene assigned.
- 1-dodecanoyl-sn-glycerol 3-phosphate + Dodecanoyl-ACP (n-C12:0ACP) -> Acyl carrier protein + 1,2-didodecanoyl-sn-glycerol 3-phosphate in the cytosol. 1-tetradecanoyl-sn-glycerol 3-phosphate O-acyltransferase (n-C12:0) (EC 2.3.1.51), encoded by NZ_LR699004_1_2341.
- CTP + H+ + 1,2-didodecanoyl-sn-glycerol 3-phosphate -> CDP-1,2-didodecanoylglycerol + Diphosphate in the cytosol. CDP-diacylglycerol synthetase (n-C12:0) (EC 2.7.7.41), encoded by NZ_LR699004_1_1974 or NZ_LR699004_1_46.
- CDP-1,2-didodecanoylglycerol + Glycerol 3-phosphate -> CMP + H+ + Phosphatidylglycerophosphate (didodecanoyl, n-C12:0) in the cytosol. Phosphatidylglycerol synthase (n-C12:0) (EC 2.7.8.5), no gene assigned.
- H2O + Phosphatidylglycerophosphate (didodecanoyl, n-C12:0) -> Phosphatidylglycerol (didodecanoyl, n-C12:0) + Phosphate in the cytosol. Phosphatidylglycerol phosphate phosphatase (n-C14:0) (EC 3.1.3.27), encoded by NZ_LR699004_1_1102.
- CDP-1,2-didodecanoylglycerol + L-Serine -> CMP + H+ + Phosphatidylserine (didodecanoyl, n-C12:0) in the cytosol. Phosphatidylserine syntase (n-C12:0) (EC 2.7.8.8), encoded by NZ_LR699004_1_1927.
- H+ + Phosphatidylserine (didodecanoyl, n-C12:0) -> CO2 + Phosphatidylethanolamine (didodecanoyl, n-C12:0) in the cytosol. Phosphatidylserine decarboxylase (n-C12:0) (EC 4.1.1.65), encoded by NZ_LR699004_1_1928.
- H2O + 1,2-didodecanoyl-sn-glycerol 3-phosphate -> 1,2-Diacyl-sn-glycerol (didodecanoyl, n-C12:0) + Phosphate in the cytosol. Phosphatidate phosphatase (n-C12:0), encoded by NZ_LR699004_1_1102.
- 1,2-Diacyl-sn-glycerol (didodecanoyl, n-C12:0) + ATP -> ADP + H+ + 1,2-didodecanoyl-sn-glycerol 3-phosphate in the cytosol. Diacylglycerol kinase (n-C12:0), encoded by NZ_LR699004_1_1102.
- Dodecanoly-phosphate (n-C12:0) + H2O -> Dodecanoate (n-C12:0) + 2 H+ + Phosphate in the cytosol. Acylphosphatase (C12:0), no gene assigned.
- H+ + Myristoyl-ACP (n-C14:0ACP) + Phosphate -> Acyl carrier protein + Tetradecanoyl-phosphate (n-C14:0) in the cytosol. Acyl-(acyl carrier protein):phosphate acyltransferase (C14:0), encoded by NZ_LR699004_1_1380.
- Glycerol 3-phosphate + Tetradecanoyl-phosphate (n-C14:0) -> 1-tetradecanoyl-sn-glycerol 3-phosphate + H+ + Phosphate in the cytosol. Acyl-phosphate:glycerol-3-phosphate acyltransferase (C14:0), no gene assigned.
- 1-tetradecanoyl-sn-glycerol 3-phosphate + Myristoyl-ACP (n-C14:0ACP) -> Acyl carrier protein + 1,2-ditetradecanoyl-sn-glycerol 3-phosphate in the cytosol. 1-tetradecanoyl-sn-glycerol 3-phosphate O-acyltransferase (n-C14:0) (EC 2.3.1.51), encoded by NZ_LR699004_1_2341.
- CTP + H+ + 1,2-ditetradecanoyl-sn-glycerol 3-phosphate -> CDP-1,2-ditetradecanoylglycerol + Diphosphate in the cytosol. CDP-diacylglycerol synthetase (n-C14:0) (EC 2.7.7.41), encoded by NZ_LR699004_1_1974 or NZ_LR699004_1_46.
- CDP-1,2-ditetradecanoylglycerol + Glycerol 3-phosphate -> CMP + H+ + Phosphatidylglycerophosphate (ditetradecanoyl, n-C14:0) in the cytosol. Phosphatidylglycerol synthase (n-C14:0), no gene assigned.
- H2O + Phosphatidylglycerophosphate (ditetradecanoyl, n-C14:0) -> Phosphatidylglycerol (ditetradecanoyl, n-C14:0) + Phosphate in the cytosol. Phosphatidylglycerol phosphate phosphatase (n-C14:0), encoded by NZ_LR699004_1_1102.
- CDP-1,2-ditetradecanoylglycerol + L-Serine -> CMP + H+ + Phosphatidylserine (ditetradecanoyl, n-C14:0) in the cytosol. Phosphatidylserine syntase (n-C14:0), encoded by NZ_LR699004_1_1927.
- H+ + Phosphatidylserine (ditetradecanoyl, n-C14:0) -> CO2 + Phosphatidylethanolamine (ditetradecanoyl, n-C14:0) in the cytosol. Phosphatidylserine decarboxylase (n-C14:0), encoded by NZ_LR699004_1_1928.
- H2O + 1,2-ditetradecanoyl-sn-glycerol 3-phosphate -> 1,2-Diacyl-sn-glycerol (ditetradecanoyl, n-C14:0) + Phosphate in the cytosol. Phosphatidate phosphatase (n-C14:0), encoded by NZ_LR699004_1_1102.
- 1,2-Diacyl-sn-glycerol (ditetradecanoyl, n-C14:0) + ATP -> ADP + H+ + 1,2-ditetradecanoyl-sn-glycerol 3-phosphate in the cytosol. Diacylglycerol kinase (n-C14:0), encoded by NZ_LR699004_1_1102.
- H2O + Tetradecanoyl-phosphate (n-C14:0) -> 2 H+ + Phosphate + Tetradecanoate (n-C14:0) in the cytosol. Acylphosphatase (C14:0), no gene assigned.
- H+ + Phosphate + Cis-tetradec-7-enoyl-[acyl-carrier protein] (n-C14:1) -> Acyl carrier protein + Tetradecanoyl-phosphate (n-C14:1) in the cytosol. Acyl-(acyl carrier protein):phosphate acyltransferase (C14:1), encoded by NZ_LR699004_1_1380.
- H2O + Tetradecanoyl-phosphate (n-C14:1) -> 2 H+ + Phosphate + Tetradecenoate (n-C14:1) in the cytosol. Acylphosphatase (C14:1), no gene assigned.
- H+ + Palmitoyl-ACP (n-C16:0ACP) + Phosphate -> Acyl carrier protein + Hexadecanoyl-phosphate (n-C16:0) in the cytosol. Acyl-(acyl carrier protein):phosphate acyltransferase (C16:0), encoded by NZ_LR699004_1_1380.
- Glycerol 3-phosphate + Hexadecanoyl-phosphate (n-C16:0) -> 1-hexadecanoyl-sn-glycerol 3-phosphate + H+ + Phosphate in the cytosol. Acyl-phosphate:glycerol-3-phosphate acyltransferase (C16:0), no gene assigned.
- 1-hexadecanoyl-sn-glycerol 3-phosphate + Palmitoyl-ACP (n-C16:0ACP) -> Acyl carrier protein + 1,2-dihexadecanoyl-sn-glycerol 3-phosphate in the cytosol. 1-hexadecanoyl-sn-glycerol 3-phosphate O-acyltransferase (n-C16:0) (EC 2.3.1.51), encoded by NZ_LR699004_1_2341.
- CTP + H+ + 1,2-dihexadecanoyl-sn-glycerol 3-phosphate -> CDP-1,2-dihexadecanoylglycerol + Diphosphate in the cytosol. CDP-diacylglycerol synthetase (n-C16:0) (EC 2.7.7.41), encoded by NZ_LR699004_1_1974 or NZ_LR699004_1_46.
- CDP-1,2-dihexadecanoylglycerol + Glycerol 3-phosphate -> CMP + H+ + Phosphatidylglycerophosphate (dihexadecanoyl, n-C16:0) in the cytosol. Phosphatidylglycerol synthase (n-C16:0) (EC 2.7.8.5), no gene assigned.
- H2O + Phosphatidylglycerophosphate (dihexadecanoyl, n-C16:0) -> Phosphatidylglycerol (dihexadecanoyl, n-C16:0) + Phosphate in the cytosol. Phosphatidylglycerol phosphate phosphatase (n-C16:0) (EC 3.1.3.27), encoded by NZ_LR699004_1_1102.
- CDP-1,2-dihexadecanoylglycerol + L-Serine -> CMP + H+ + Phosphatidylserine (dihexadecanoyl, n-C16:0) in the cytosol. Phosphatidylserine syntase (n-C16:0) (EC 2.7.8.8), encoded by NZ_LR699004_1_1927.
- H+ + Phosphatidylserine (dihexadecanoyl, n-C16:0) -> CO2 + Phosphatidylethanolamine (dihexadecanoyl, n-C16:0) in the cytosol. Phosphatidylserine decarboxylase (n-C16:0) (EC 4.1.1.65), encoded by NZ_LR699004_1_1928.
- H2O + 1,2-dihexadecanoyl-sn-glycerol 3-phosphate -> 1,2-Diacyl-sn-glycerol (dihexadecanoyl, n-C16:0) + Phosphate in the cytosol. Phosphatidate phosphatase (n-C16:0) (EC 3.1.3.4), encoded by NZ_LR699004_1_1102.
- 1,2-Diacyl-sn-glycerol (dihexadecanoyl, n-C16:0) + ATP -> ADP + H+ + 1,2-dihexadecanoyl-sn-glycerol 3-phosphate in the cytosol. Diacylglycerol kinase (n-C16:0) (EC 2.7.1.107), encoded by NZ_LR699004_1_1102.
- H2O + Hexadecanoyl-phosphate (n-C16:0) -> 2 H+ + Hexadecanoate (n-C16:0) + Phosphate in the cytosol. Acylphosphatase (C16:0), no gene assigned.
- H+ + Cis-hexadec-9-enoyl-[acyl-carrier protein] (n-C16:1) + Phosphate -> Acyl carrier protein + Hexadecanoyl-phosphate (n-C16:1) in the cytosol. Acyl-(acyl carrier protein):phosphate acyltransferase (C16:1), encoded by NZ_LR699004_1_1380.
- Glycerol 3-phosphate + Hexadecanoyl-phosphate (n-C16:1) -> 1-hexadec-9-enoyl-sn-glycerol 3-phosphate + H+ + Phosphate in the cytosol. Acyl-phosphate:glycerol-3-phosphate acyltransferase (C16:1), no gene assigned.
- 1-hexadec-9-enoyl-sn-glycerol 3-phosphate + Cis-hexadec-9-enoyl-[acyl-carrier protein] (n-C16:1) -> Acyl carrier protein + 1,2-dihexadec-9-enoyl-sn-glycerol 3-phosphate in the cytosol. 1-hexadec-7-enoyl-sn-glycerol 3-phosphate O-acyltransferase (n-C16:1) (EC 2.3.1.51), encoded by NZ_LR699004_1_2341.
- CTP + H+ + 1,2-dihexadec-9-enoyl-sn-glycerol 3-phosphate -> CDP-1,2-dihexadec-9-enoylglycerol + Diphosphate in the cytosol. CDP-diacylglycerol synthetase (n-C16:1) (EC 2.7.7.41), encoded by NZ_LR699004_1_1974 or NZ_LR699004_1_46.
- CDP-1,2-dihexadec-9-enoylglycerol + Glycerol 3-phosphate -> CMP + H+ + Phosphatidylglycerophosphate (dihexadec-9-enoyl, n-C16:1) in the cytosol. Phosphatidylglycerol synthase (n-C16:1) (EC 2.7.8.5), no gene assigned.
- H2O + Phosphatidylglycerophosphate (dihexadec-9-enoyl, n-C16:1) -> Phosphatidylglycerol (dihexadec-9-enoyl, n-C16:1) + Phosphate in the cytosol. Phosphatidylglycerol phosphate phosphatase (n-C16:1) (EC 3.1.3.27), encoded by NZ_LR699004_1_1102.
- CDP-1,2-dihexadec-9-enoylglycerol + L-Serine -> CMP + H+ + Phosphatidylserine (dihexadec-9-enoyl, n-C16:1) in the cytosol. Phosphatidylserine syntase (n-C16:1) (EC 2.7.8.8), encoded by NZ_LR699004_1_1927.
- H+ + Phosphatidylserine (dihexadec-9-enoyl, n-C16:1) -> CO2 + Phosphatidylethanolamine (dihexadec-9enoyl, n-C16:1) in the cytosol. Phosphatidylserine decarboxylase (n-C16:1) (EC 4.1.1.65), encoded by NZ_LR699004_1_1928.
- H2O + 1,2-dihexadec-9-enoyl-sn-glycerol 3-phosphate -> 1,2-Diacyl-sn-glycerol (dihexadec-9-enoyl, n-C16:1) + Phosphate in the cytosol. Phosphatidate phosphatase (n-C16:1), encoded by NZ_LR699004_1_1102.
- 1,2-Diacyl-sn-glycerol (dihexadec-9-enoyl, n-C16:1) + ATP -> ADP + H+ + 1,2-dihexadec-9-enoyl-sn-glycerol 3-phosphate in the cytosol. Diacylglycerol kinase (n-C16:1), encoded by NZ_LR699004_1_1102.
- H2O + Hexadecanoyl-phosphate (n-C16:1) -> 2 H+ + Hexadecenoate (n-C16:1) + Phosphate in the cytosol. Acylphosphatase (C16:1), no gene assigned.
- H+ + Octadecanoyl-ACP (n-C18:0ACP) + Phosphate -> Acyl carrier protein + Octadecanoyl-phosphate (n-C18:0) in the cytosol. Acyl-(acyl carrier protein):phosphate acyltransferase (C18:0), encoded by NZ_LR699004_1_1380.
- Glycerol 3-phosphate + Octadecanoyl-phosphate (n-C18:0) -> 1-octadecanoyl-sn-glycerol 3-phosphate + H+ + Phosphate in the cytosol. Acyl-phosphate:glycerol-3-phosphate acyltransferase (C18:0), no gene assigned.
- 1-octadecanoyl-sn-glycerol 3-phosphate + Octadecanoyl-ACP (n-C18:0ACP) -> Acyl carrier protein + 1,2-dioctadecanoyl-sn-glycerol 3-phosphate in the cytosol. 1-octadecanoyl-sn-glycerol 3-phosphate O-acyltransferase (n-C18:0) (EC 2.3.1.51), encoded by NZ_LR699004_1_2341.
- CTP + H+ + 1,2-dioctadecanoyl-sn-glycerol 3-phosphate -> CDP-1,2-dioctadecanoylglycerol + Diphosphate in the cytosol. CDP-diacylglycerol synthetase (n-C18:0) (EC 2.7.7.41), encoded by NZ_LR699004_1_1974 or NZ_LR699004_1_46.
- CDP-1,2-dioctadecanoylglycerol + Glycerol 3-phosphate -> CMP + H+ + Phosphatidylglycerophosphate (dioctadecanoyl, n-C18:0) in the cytosol. Phosphatidylglycerol synthase (n-C18:0) (EC 2.7.8.5), no gene assigned.
- H2O + Phosphatidylglycerophosphate (dioctadecanoyl, n-C18:0) -> Phosphatidylglycerol (dioctadecanoyl, n-C18:0) + Phosphate in the cytosol. Phosphatidylglycerol phosphate phosphatase (n-C18:0) (EC 3.1.3.27), encoded by NZ_LR699004_1_1102.
- CDP-1,2-dioctadecanoylglycerol + L-Serine -> CMP + H+ + Phosphatidylserine (dioctadecanoyl, n-C18:0) in the cytosol. Phosphatidylserine syntase (n-C18:0) (EC 2.7.8.8), encoded by NZ_LR699004_1_1927.
- H+ + Phosphatidylserine (dioctadecanoyl, n-C18:0) -> CO2 + Phosphatidylethanolamine (dioctadecanoyl, n-C18:0) in the cytosol. Phosphatidylserine decarboxylase (n-C18:0) (EC 4.1.1.65), encoded by NZ_LR699004_1_1928.
- H2O + 1,2-dioctadecanoyl-sn-glycerol 3-phosphate -> 1,2-Diacyl-sn-glycerol (dioctadecanoyl, n-C18:0) + Phosphate in the cytosol. Phosphatidate phosphatase (n-C18:0), encoded by NZ_LR699004_1_1102.
- 1,2-Diacyl-sn-glycerol (dioctadecanoyl, n-C18:0) + ATP -> ADP + H+ + 1,2-dioctadecanoyl-sn-glycerol 3-phosphate in the cytosol. Diacylglycerol kinase (n-C18:0), encoded by NZ_LR699004_1_1102.
- H2O + Octadecanoyl-phosphate (n-C18:0) -> 2 H+ + Octadecanoate (n-C18:0) + Phosphate in the cytosol. Acylphosphatase (C18:0), no gene assigned.
- H+ + Cis-octadec-11-enoyl-[acyl-carrier protein] (n-C18:1) + Phosphate -> Acyl carrier protein + Octadecanoyl-phosphate (n-C18:1) in the cytosol. Acyl-(acyl carrier protein):phosphate acyltransferase (C18:1), encoded by NZ_LR699004_1_1380.
- H2O + Octadecanoyl-phosphate (n-C18:1) -> 2 H+ + Octadecenoate (n-C18:1) + Phosphate in the cytosol. Acylphosphatase (C18:1), no gene assigned.
- Sn-Glycero-3-phospho-1-inositol + H2O -> Glycerol 3-phosphate + H+ + Myo-Inositol in the periplasm. Glycerophosphodiester phosphodiesterase (Glycerophosphoinositol) (EC 3.1.4.44), no gene assigned.
- 2-tetradecanoyl-sn-glycerol 3-phosphate + H2O -> Glycerol 3-phosphate + 2 H+ + Tetradecanoate (n-C14:0) in the cytosol. Lysophospholipase L2 (2-acylglycerophosphotidate, n-C14:0) (EC 3.1.1.5), no gene assigned.
- Dodecanoyl-ACP (n-C12:0ACP) + Glycerol 3-phosphate -> 1-dodecanoyl-sn-glycerol 3-phosphate + Acyl carrier protein in the cytosol. Glycerol-3-phosphate acyltransferase (C12:0) (EC 2.3.1.15), encoded by NZ_LR699004_1_1380.
- Glycerol 3-phosphate + Myristoyl-ACP (n-C14:0ACP) -> 1-tetradecanoyl-sn-glycerol 3-phosphate + Acyl carrier protein in the cytosol. Glycerol-3-phosphate acyltransferase (C14:0) (EC 2.3.1.15), encoded by NZ_LR699004_1_1380.
- Glycerol 3-phosphate + Cis-tetradec-7-enoyl-[acyl-carrier protein] (n-C14:1) -> 1-tetradec-7-enoyl-sn-glycerol 3-phosphate + Acyl carrier protein in the cytosol. Glycerol-3-phosphate acyltransferase (C14:1) (EC 2.3.1.15), encoded by NZ_LR699004_1_1380.
- 1-tetradec-7-enoyl-sn-glycerol 3-phosphate + Cis-tetradec-7-enoyl-[acyl-carrier protein] (n-C14:1) -> Acyl carrier protein + 1,2-ditetradec-7-enoyl-sn-glycerol 3-phosphate in the cytosol. 1-tetradec-7-enoyl-sn-glycerol 3-phosphate O-acyltransferase (n-C14:1) (EC 2.3.1.51), encoded by NZ_LR699004_1_2341.
- CTP + H+ + 1,2-ditetradec-7-enoyl-sn-glycerol 3-phosphate -> CDP-1,2-ditetradec-7-enoylglycerol + Diphosphate in the cytosol. CDP-diacylglycerol synthetase (n-C14:1) (EC 2.7.7.41), encoded by NZ_LR699004_1_1974.
- CDP-1,2-ditetradec-7-enoylglycerol + Glycerol 3-phosphate -> CMP + H+ + Phosphatidylglycerophosphate (ditetradec-7-enoyl, n-C14:1) in the cytosol. Phosphatidylglycerol synthase (n-C14:1), no gene assigned.
- H2O + Phosphatidylglycerophosphate (ditetradec-7-enoyl, n-C14:1) -> Phosphatidylglycerol (ditetradec-7-enoyl, n-C14:1) + Phosphate in the cytosol. Phosphatidylglycerol phosphate phosphatase (n-C14:1), encoded by NZ_LR699004_1_1102.
- CDP-1,2-ditetradec-7-enoylglycerol + L-Serine -> CMP + H+ + Phosphatidylserine (ditetradec-7-enoyl, n-C14:1) in the cytosol. Phosphatidylserine syntase (n-C14:1), encoded by NZ_LR699004_1_1927.
- H+ + Phosphatidylserine (ditetradec-7-enoyl, n-C14:1) -> CO2 + Phosphatidylethanolamine (ditetradec-7-enoyl, n-C14:1) in the cytosol. Phosphatidylserine decarboxylase (n-C14:1), encoded by NZ_LR699004_1_1928.
- H2O + 1,2-ditetradec-7-enoyl-sn-glycerol 3-phosphate -> 1,2-Diacyl-sn-glycerol (ditetradec-7-enoyl, n-C14:1) + Phosphate in the cytosol. Phosphatidate phosphatase (n-C14:1), encoded by NZ_LR699004_1_1102.
- 1,2-Diacyl-sn-glycerol (ditetradec-7-enoyl, n-C14:1) + ATP -> ADP + H+ + 1,2-ditetradec-7-enoyl-sn-glycerol 3-phosphate in the cytosol. Diacylglycerol kinase (n-C14:1), encoded by NZ_LR699004_1_1102.
- Glycerol 3-phosphate + Palmitoyl-ACP (n-C16:0ACP) -> 1-hexadecanoyl-sn-glycerol 3-phosphate + Acyl carrier protein in the cytosol. Glycerol-3-phosphate acyltransferase (C16:0) (EC 2.3.1.15), encoded by NZ_LR699004_1_1380.
- Glycerol 3-phosphate + Cis-hexadec-9-enoyl-[acyl-carrier protein] (n-C16:1) -> 1-hexadec-9-enoyl-sn-glycerol 3-phosphate + Acyl carrier protein in the cytosol. Glycerol-3-phosphate acyltransferase (C16:1) (EC 2.3.1.15), encoded by NZ_LR699004_1_1380.
- Glycerol 3-phosphate + Octadecanoyl-ACP (n-C18:0ACP) -> 1-octadecanoyl-sn-glycerol 3-phosphate + Acyl carrier protein in the cytosol. Glycerol-3-phosphate acyltransferase (C18:0) (EC 2.3.1.15), encoded by NZ_LR699004_1_1380.
- Glycerol 3-phosphate + Cis-octadec-11-enoyl-[acyl-carrier protein] (n-C18:1) -> 1-octadec-11-enoyl-sn-glycerol 3-phosphate + Acyl carrier protein in the cytosol. Glycerol-3-phosphate acyltransferase (C18:1) (EC 2.3.1.15), encoded by NZ_LR699004_1_1380.
- 1-octadec-11-enoyl-sn-glycerol 3-phosphate + Cis-octadec-11-enoyl-[acyl-carrier protein] (n-C18:1) -> Acyl carrier protein + 1,2-dioctadec-11-enoyl-sn-glycerol 3-phosphate in the cytosol. 1-octadec-7-enoyl-sn-glycerol 3-phosphate O-acyltransferase (n-C18:1) (EC 2.3.1.51), encoded by NZ_LR699004_1_2341.
- CTP + H+ + 1,2-dioctadec-11-enoyl-sn-glycerol 3-phosphate -> CDP-1,2-dioctadec-11-enoylglycerol + Diphosphate in the cytosol. CDP-diacylglycerol synthetase (n-C18:1) (EC 2.7.7.41), encoded by NZ_LR699004_1_1974 or NZ_LR699004_1_46.
- CDP-1,2-dioctadec-11-enoylglycerol + Glycerol 3-phosphate -> CMP + H+ + Phosphatidylglycerophosphate (dioctadec-11-enoyl, n-C18:1) in the cytosol. Phosphatidylglycerol synthase (n-C18:1) (EC 2.7.8.5), no gene assigned.
- H2O + Phosphatidylglycerophosphate (dioctadec-11-enoyl, n-C18:1) -> Phosphatidylglycerol (dioctadec-11-enoyl, n-C18:1) + Phosphate in the cytosol. Phosphatidylglycerol phosphate phosphatase (n-C18:1) (EC 3.1.3.27), encoded by NZ_LR699004_1_1102.
- CDP-1,2-dioctadec-11-enoylglycerol + L-Serine -> CMP + H+ + Phosphatidylserine (dioctadec-11-enoyl, n-C18:1) in the cytosol. Phosphatidylserine syntase (n-C18:1) (EC 2.7.8.8), encoded by NZ_LR699004_1_1927.
- H+ + Phosphatidylserine (dioctadec-11-enoyl, n-C18:1) -> CO2 + Phosphatidylethanolamine (dioctadec-11-enoyl, n-C18:1) in the cytosol. Phosphatidylserine decarboxylase (n-C18:1) (EC 4.1.1.65), encoded by NZ_LR699004_1_1928.
- H2O + 1,2-dioctadec-11-enoyl-sn-glycerol 3-phosphate -> 1,2-Diacyl-sn-glycerol (dioctadec-11-enoyl, n-C18:1) + Phosphate in the cytosol. Phosphatidate phosphatase (n-C18:1), encoded by NZ_LR699004_1_1102.
- 1,2-Diacyl-sn-glycerol (dioctadec-11-enoyl, n-C18:1) + ATP -> ADP + H+ + 1,2-dioctadec-11-enoyl-sn-glycerol 3-phosphate in the cytosol. Diacylglycerol kinase (n-C18:1), encoded by NZ_LR699004_1_1102.
- Glycerol 3-phosphate + Nicotinamide adenine dinucleotide <-> Dihydroxyacetone phosphate + H+ + Nicotinamide adenine dinucleotide - reduced in the cytosol. Glycerol-3-phosphate dehydrogenase (NAD) (EC 1.1.1.94), encoded by NZ_LR699004_1_4459.
- 2-hexadecanoyl-sn-glycerol 3-phosphate + H2O -> Glycerol 3-phosphate + 2 H+ + Hexadecanoate (n-C16:0) in the cytosol. Lysophospholipase L2 (2-acylglycerophosphotidate, n-C16:0) (EC 3.1.1.5), no gene assigned.
- 2-Acyl-sn-glycero-3-phosphoethanolamine (n-C12:0) + H2O -> Dodecanoate (n-C12:0) + Sn-Glycero-3-phosphoethanolamine + H+ in the cytosol. Lysophospholipase L2 (2-acylglycerophosphoethanolamine, n-C12:0), no gene assigned.
- Sn-Glycero-3-phosphoethanolamine + H2O -> Ethanolamine + Glycerol 3-phosphate + H+ in the cytosol. Glycerophosphodiester phosphodiesterase (Glycerophosphoethanolamine) (EC 3.1.4.46), encoded by NZ_LR699004_1_1079 or NZ_LR699004_1_813.
- 2-Acyl-sn-glycero-3-phosphoethanolamine (n-C14:0) + H2O -> Sn-Glycero-3-phosphoethanolamine + H+ + Tetradecanoate (n-C14:0) in the cytosol. Lysophospholipase L2 (2-acylglycerophosphoethanolamine, n-C14:0), no gene assigned.
- 2-Acyl-sn-glycero-3-phosphoethanolamine (n-C14:1) + H2O -> Sn-Glycero-3-phosphoethanolamine + H+ + Tetradecenoate (n-C14:1) in the cytosol. Lysophospholipase L2 (2-acylglycerophosphoethanolamine, n-C14:1), no gene assigned.
- 2-Acyl-sn-glycero-3-phosphoethanolamine (n-C16:0) + H2O -> Sn-Glycero-3-phosphoethanolamine + H+ + Hexadecanoate (n-C16:0) in the cytosol. Lysophospholipase L2 (2-acylglycerophosphoethanolamine, n-C16:0) (EC 3.1.1.5), no gene assigned.
- 2-Acyl-sn-glycero-3-phosphoethanolamine (n-C18:0) + H2O -> Sn-Glycero-3-phosphoethanolamine + H+ + Octadecanoate (n-C18:0) in the cytosol. Lysophospholipase L2 (2-acylglycerophosphoethanolamine, n-C18:0) (EC 3.1.1.5), no gene assigned.
- 2-Acyl-sn-glycero-3-phosphoglycerol (n-C12:0) + H2O -> Dodecanoate (n-C12:0) + Glycerophosphoglycerol + H+ in the cytosol. Lysophospholipase L2 (2-acylglycerophosphoglycerol, n-C12:0), no gene assigned.
- Glycerophosphoglycerol + H2O -> Glycerol + Glycerol 3-phosphate + H+ in the cytosol. Glycerophosphodiester phosphodiesterase (Glycerophosphoglycerol) (EC 3.1.4.46), encoded by NZ_LR699004_1_1079 or NZ_LR699004_1_813.
- 2-Acyl-sn-glycero-3-phosphoglycerol (n-C16:1) + H2O -> Glycerophosphoglycerol + H+ + Hexadecenoate (n-C16:1) in the cytosol. Lysophospholipase L2 (2-acylglycerophosphoglycerol, n-C16:1), no gene assigned.
- 2-Acyl-sn-glycero-3-phosphoglycerol (n-C18:1) + H2O -> Glycerophosphoglycerol + H+ + Octadecenoate (n-C18:1) in the cytosol. Lysophospholipase L2 (2-acylglycerophosphoglycerol, n-C18:1), no gene assigned.
- H2O + 1,2-didodecanoyl-sn-glycerol 3-phosphate -> 1,2-Diacyl-sn-glycerol (didodecanoyl, n-C12:0) + Phosphate in the periplasm. Phosphatidate phosphatase (periplasmic, n-C12:0), encoded by NZ_LR699004_1_1102.
- H2O + Phosphatidylglycerophosphate (didodecanoyl, n-C12:0) -> Phosphatidylglycerol (didodecanoyl, n-C12:0) + Phosphate in the periplasm. Phosphatidylglycerol phosphate phosphatase (periplasm, n-C14:0) (EC 3.1.3.27), encoded by NZ_LR699004_1_1102.
- H2O + Phosphatidylglycerol (didodecanoyl, n-C12:0) -> 2-Acyl-sn-glycero-3-phosphoglycerol (n-C12:0) + Dodecanoate (n-C12:0) + H+ in the periplasm. Phospholipase A1 (phosphatidylglycerol, n-C12:0) (periplasm), no gene assigned.
- H2O + Phosphatidylglycerophosphate (ditetradecanoyl, n-C14:0) -> Phosphatidylglycerol (ditetradecanoyl, n-C14:0) + Phosphate in the periplasm. Phosphatidylglycerol phosphate phosphatase (periplasm, n-C14:0), encoded by NZ_LR699004_1_1102.
- 2 Phosphatidylglycerol (ditetradecanoyl, n-C14:0) <-> Cardiolipin (tetratetradecanoyl, n-C14:0) + Glycerol in the periplasm. Cardiolipin synthase (periplasmic, n-C14:0), no gene assigned.
- Cardiolipin (tetratetradecanoyl, n-C14:0) + H2O -> H+ + 1,2-ditetradecanoyl-sn-glycerol 3-phosphate + Phosphatidylglycerol (ditetradecanoyl, n-C14:0) in the periplasm. Cardiolipin hydrolase (periplasm, n-C14:0), no gene assigned.
- H2O + 1,2-ditetradecanoyl-sn-glycerol 3-phosphate -> 1,2-Diacyl-sn-glycerol (ditetradecanoyl, n-C14:0) + Phosphate in the periplasm. Phosphatidate phosphatase (periplasmic, n-C14:0), encoded by NZ_LR699004_1_1102.
- H2O + 1,2-ditetradecanoyl-sn-glycerol 3-phosphate -> 2-tetradecanoyl-sn-glycerol 3-phosphate + Tetradecanoate (n-C14:0) in the periplasm. Phospholipase A1 (phosphatidate, n-C14:0) (periplasm) (EC 3.1.1.32), no gene assigned.
- H2O + Phosphatidylglycerol (ditetradecanoyl, n-C14:0) -> 1-Acyl-sn-glycero-3-phosphoglycerol (n-C14:0) + H+ + Tetradecanoate (n-C14:0) in the periplasm. Phospholipase A2 (phosphatidylglycerol, n-C14:0) (periplasm), no gene assigned.
- 1-Acyl-sn-glycero-3-phosphoglycerol (n-C14:0) + H2O -> Glycerophosphoglycerol + H+ + Tetradecanoate (n-C14:0) in the periplasm. Lysophospholipase L1 (2-acylglycerophosphoglycerol, n-C14:0) (periplasm), no gene assigned.
- 2 Phosphatidylglycerol (ditetradec-7-enoyl, n-C14:1) <-> Cardiolipin (tetratetradec-7-enoyl, n-C14:1) + Glycerol in the periplasm. Cardiolipin synthase (periplasmic, n-C14:1), no gene assigned.
- Cardiolipin (tetratetradec-7-enoyl, n-C14:1) + H2O -> H+ + 1,2-ditetradec-7-enoyl-sn-glycerol 3-phosphate + Phosphatidylglycerol (ditetradec-7-enoyl, n-C14:1) in the periplasm. Cardiolipin hydrolase (periplasm, n-C14:1), no gene assigned.
- H2O + 1,2-ditetradec-7-enoyl-sn-glycerol 3-phosphate -> 1,2-Diacyl-sn-glycerol (ditetradec-7-enoyl, n-C14:1) + Phosphate in the periplasm. Phosphatidate phosphatase (periplasmic, n-C14:1), encoded by NZ_LR699004_1_1102.
- 2 Phosphatidylglycerol (dihexadecanoyl, n-C16:0) <-> Cardiolipin (tetrahexadecanoyl, n-C16:0) + Glycerol in the periplasm. Cardiolipin synthase (periplasmic, n-C16:0), no gene assigned.
- Cardiolipin (tetrahexadecanoyl, n-C16:0) + H2O -> H+ + 1,2-dihexadecanoyl-sn-glycerol 3-phosphate + Phosphatidylglycerol (dihexadecanoyl, n-C16:0) in the periplasm. Cardiolipin hydrolase (periplasm, n-C16:0), no gene assigned.
- H2O + 1,2-dihexadecanoyl-sn-glycerol 3-phosphate -> 1,2-Diacyl-sn-glycerol (dihexadecanoyl, n-C16:0) + Phosphate in the periplasm. Phosphatidate phosphatase (periplasmic, n-C16:0) (EC 3.1.3.4), encoded by NZ_LR699004_1_1102.
- H2O + 1,2-dihexadecanoyl-sn-glycerol 3-phosphate -> 2-hexadecanoyl-sn-glycerol 3-phosphate + Hexadecanoate (n-C16:0) in the periplasm. Phospholipase A1 (phosphatidate, n-C16:0) (periplasm) (EC 3.1.1.32), no gene assigned.
- H2O + 1,2-dihexadecanoyl-sn-glycerol 3-phosphate -> 1-hexadecanoyl-sn-glycerol 3-phosphate + H+ + Hexadecanoate (n-C16:0) in the periplasm. Phospholipase A2 (phosphatidate, n-C16:0) (periplasm) (EC 3.1.1.4), no gene assigned.
- 1-hexadecanoyl-sn-glycerol 3-phosphate + H2O -> Glycerol 3-phosphate + H+ + Hexadecanoate (n-C16:0) in the periplasm. Lysophospholipase L1 (2-acylglycerophosphotidate, n-C16:0) (periplasm) (EC 3.1.1.5), no gene assigned.
- 2 Phosphatidylglycerol (dihexadec-9-enoyl, n-C16:1) <-> Cardiolipin (tetrahexadec-9-enoyl, n-C16:1) + Glycerol in the periplasm. Cardiolipin synthase (periplasmic, n-C16:1), no gene assigned.
- Cardiolipin (tetrahexadec-9-enoyl, n-C16:1) + H2O -> H+ + 1,2-dihexadec-9-enoyl-sn-glycerol 3-phosphate + Phosphatidylglycerol (dihexadec-9-enoyl, n-C16:1) in the periplasm. Cardiolipin hydrolase (periplasm, n-C16:1), no gene assigned.
- H2O + 1,2-dihexadec-9-enoyl-sn-glycerol 3-phosphate -> 1,2-Diacyl-sn-glycerol (dihexadec-9-enoyl, n-C16:1) + Phosphate in the periplasm. Phosphatidate phosphatase (periplasmic, n-C16:1), encoded by NZ_LR699004_1_1102.
- H2O + Phosphatidylglycerol (dihexadec-9-enoyl, n-C16:1) -> 2-Acyl-sn-glycero-3-phosphoglycerol (n-C16:1) + H+ + Hexadecenoate (n-C16:1) in the periplasm. Phospholipase A1 (phosphatidylglycerol, n-C16:1) (periplasm), no gene assigned.
- H2O + Phosphatidylglycerol (dihexadec-9-enoyl, n-C16:1) -> 1-Acyl-sn-glycero-3-phosphoglycerol (n-C16:1) + H+ + Hexadecenoate (n-C16:1) in the periplasm. Phospholipase A2 (phosphatidylglycerol, n-C16:1) (periplasm), no gene assigned.
- 1-Acyl-sn-glycero-3-phosphoglycerol (n-C16:1) + H2O -> Glycerophosphoglycerol + H+ + Hexadecenoate (n-C16:1) in the periplasm. Lysophospholipase L1 (2-acylglycerophosphoglycerol, n-C16:1) (periplasm), no gene assigned.
- 2 Phosphatidylglycerol (dioctadecanoyl, n-C18:0) <-> Cardiolipin (tetraoctadecanoyl, n-C18:0) + Glycerol in the periplasm. Cardiolipin synthase (periplasmic, n-C18:0), no gene assigned.
- Cardiolipin (tetraoctadecanoyl, n-C18:0) + H2O -> H+ + 1,2-dioctadecanoyl-sn-glycerol 3-phosphate + Phosphatidylglycerol (dioctadecanoyl, n-C18:0) in the periplasm. Cardiolipin hydrolase (periplasm, n-C18:0), no gene assigned.
- H2O + 1,2-dioctadecanoyl-sn-glycerol 3-phosphate -> 1,2-Diacyl-sn-glycerol (dioctadecanoyl, n-C18:0) + Phosphate in the periplasm. Phosphatidate phosphatase (periplasmic, n-C18:0), encoded by NZ_LR699004_1_1102.
- H2O + 1,2-dioctadecanoyl-sn-glycerol 3-phosphate -> 1-octadecanoyl-sn-glycerol 3-phosphate + H+ + Octadecanoate (n-C18:0) in the periplasm. Phospholipase A2 (phosphatidate, n-C18:0) (periplasm) (EC 3.1.1.4), no gene assigned.
- 1-octadecanoyl-sn-glycerol 3-phosphate + H2O -> Glycerol 3-phosphate + H+ + Octadecanoate (n-C18:0) in the periplasm. Lysophospholipase L1 (2-acylglycerophosphotidate, n-C18:0) (periplasm) (EC 3.1.1.5), no gene assigned.
- H2O + Phosphatidylglycerol (dioctadecanoyl, n-C18:0) -> 1-Acyl-sn-glycero-3-phosphoglycerol (n-C18:0) + H+ + Octadecanoate (n-C18:0) in the periplasm. Phospholipase A2 (phosphatidylglycerol, n-C18:0) (periplasm), no gene assigned.
- 1-Acyl-sn-glycero-3-phosphoglycerol (n-C18:0) + H2O -> Glycerophosphoglycerol + H+ + Octadecanoate (n-C18:0) in the periplasm. Lysophospholipase L1 (2-acylglycerophosphoglycerol, n-C18:0) (periplasm), no gene assigned.
- 2 Phosphatidylglycerol (dioctadec-11-enoyl, n-C18:1) <-> Cardiolipin (tetraoctadec-11-enoyl, n-C18:1) + Glycerol in the periplasm. Cardiolipin synthase (periplasmic, n-C18:1), no gene assigned.
- Cardiolipin (tetraoctadec-11-enoyl, n-C18:1) + H2O -> H+ + 1,2-dioctadec-11-enoyl-sn-glycerol 3-phosphate + Phosphatidylglycerol (dioctadec-11-enoyl, n-C18:1) in the periplasm. Cardiolipin hydrolase (periplasm, n-C18:1), no gene assigned.
- H2O + 1,2-dioctadec-11-enoyl-sn-glycerol 3-phosphate -> 1,2-Diacyl-sn-glycerol (dioctadec-11-enoyl, n-C18:1) + Phosphate in the periplasm. Phosphatidate phosphatase (periplasmic, n-C18:1), encoded by NZ_LR699004_1_1102.
- H2O + Phosphatidylglycerol (dioctadec-11-enoyl, n-C18:1) -> 2-Acyl-sn-glycero-3-phosphoglycerol (n-C18:1) + H+ + Octadecenoate (n-C18:1) in the periplasm. Phospholipase A1 (phosphatidylglycerol, n-C18:1) (periplasm), no gene assigned.
- H2O + Phosphatidylglycerol (dioctadec-11-enoyl, n-C18:1) -> 1-Acyl-sn-glycero-3-phosphoglycerol (n-C18:1) + H+ + Octadecenoate (n-C18:1) in the periplasm. Phospholipase A2 (phosphatidylglycerol, n-C18:1) (periplasm), no gene assigned.
- 1-Acyl-sn-glycero-3-phosphoglycerol (n-C18:1) + H2O -> Glycerophosphoglycerol + H+ + Octadecenoate (n-C18:1) in the periplasm. Lysophospholipase L1 (2-acylglycerophosphoglycerol, n-C18:1) (periplasm), no gene assigned.
- H2O + Phosphatidylglycerophosphate (ditetradec-7-enoyl, n-C14:1) -> Phosphatidylglycerol (ditetradec-7-enoyl, n-C14:1) + Phosphate in the periplasm. Phosphatidylglycerol phosphate phosphatase (periplasm, n-C14:1), encoded by NZ_LR699004_1_1102.
- H2O + Phosphatidylglycerophosphate (dihexadecanoyl, n-C16:0) -> Phosphatidylglycerol (dihexadecanoyl, n-C16:0) + Phosphate in the periplasm. Phosphatidylglycerol phosphate phosphatase (periplasm, n-C16:0) (EC 3.1.3.27), encoded by NZ_LR699004_1_1102.
- H2O + Phosphatidylglycerophosphate (dihexadec-9-enoyl, n-C16:1) -> Phosphatidylglycerol (dihexadec-9-enoyl, n-C16:1) + Phosphate in the periplasm. Phosphatidylglycerol phosphate phosphatase (periplasm, n-C16:1) (EC 3.1.3.27), encoded by NZ_LR699004_1_1102.
- H2O + Phosphatidylglycerophosphate (dioctadecanoyl, n-C18:0) -> Phosphatidylglycerol (dioctadecanoyl, n-C18:0) + Phosphate in the periplasm. Phosphatidylglycerol phosphate phosphatase (periplasm, n-C18:0) (EC 3.1.3.27), encoded by NZ_LR699004_1_1102.
- H2O + Phosphatidylglycerophosphate (dioctadec-11-enoyl, n-C18:1) -> Phosphatidylglycerol (dioctadec-11-enoyl, n-C18:1) + Phosphate in the periplasm. Phosphatidylglycerol phosphate phosphatase (periplasm, n-C18:1) (EC 3.1.3.27), encoded by NZ_LR699004_1_1102.
- H2O + Phosphatidylethanolamine (didodecanoyl, n-C12:0) -> 2-Acyl-sn-glycero-3-phosphoethanolamine (n-C12:0) + Dodecanoate (n-C12:0) + H+ in the periplasm. Phospholipase A1 (phosphatidylethanolamine, n-C12:0) (periplasm), no gene assigned.
- H2O + Phosphatidylethanolamine (ditetradecanoyl, n-C14:0) -> 2-Acyl-sn-glycero-3-phosphoethanolamine (n-C14:0) + H+ + Tetradecanoate (n-C14:0) in the periplasm. Phospholipase A1 (phosphatidylethanolamine, n-C14:0) (periplasm), no gene assigned.
- H2O + Phosphatidylethanolamine (ditetradec-7-enoyl, n-C14:1) -> 2-Acyl-sn-glycero-3-phosphoethanolamine (n-C14:1) + H+ + Tetradecenoate (n-C14:1) in the periplasm. Phospholipase A1 (phosphatidylethanolamine, n-C14:1) (periplasm), no gene assigned.
- H2O + Phosphatidylethanolamine (dihexadecanoyl, n-C16:0) -> 2-Acyl-sn-glycero-3-phosphoethanolamine (n-C16:0) + H+ + Hexadecanoate (n-C16:0) in the periplasm. Phospholipase A1 (phosphatidylethanolamine, n-C16:0) (periplasm) (EC 3.1.1.32), no gene assigned.
- H2O + Phosphatidylethanolamine (dioctadecanoyl, n-C18:0) -> 2-Acyl-sn-glycero-3-phosphoethanolamine (n-C18:0) + H+ + Octadecanoate (n-C18:0) in the periplasm. Phospholipase A1 (phosphatidylethanolamine, n-C18:0) (periplasm) (EC 3.1.1.32), no gene assigned.
- H2O + Phosphatidylethanolamine (didodecanoyl, n-C12:0) -> 1-Acyl-sn-glycero-3-phosphoethanolamine (n-C12:0) + Dodecanoate (n-C12:0) + H+ in the periplasm. Phospholipase A2 (phosphatidylethanolamine, n-C12:0) (periplasm), no gene assigned.
- 1-Acyl-sn-glycero-3-phosphoethanolamine (n-C12:0) + H2O -> Dodecanoate (n-C12:0) + Sn-Glycero-3-phosphoethanolamine + H+ in the periplasm. Lysophospholipase L1 (2-acylglycerophosphoethanolamine, n-C12:0) (periplasm), no gene assigned.
- Sn-Glycero-3-phosphoethanolamine + H2O -> Ethanolamine + Glycerol 3-phosphate + H+ in the periplasm. Glycerophosphodiester phosphodiesterase (Glycerophosphoethanolamine) (EC 3.1.4.46), no gene assigned.
- H2O + Phosphatidylethanolamine (ditetradecanoyl, n-C14:0) -> 1-Acyl-sn-glycero-3-phosphoethanolamine (n-C14:0) + H+ + Tetradecanoate (n-C14:0) in the periplasm. Phospholipase A2 (phosphatidylethanolamine, n-C14:0) (periplasm), no gene assigned.
- 1-Acyl-sn-glycero-3-phosphoethanolamine (n-C14:0) + H2O -> Sn-Glycero-3-phosphoethanolamine + H+ + Tetradecanoate (n-C14:0) in the periplasm. Lysophospholipase L1 (2-acylglycerophosphoethanolamine, n-C14:0) (periplasm), no gene assigned.
- H2O + Phosphatidylethanolamine (ditetradec-7-enoyl, n-C14:1) -> 1-Acyl-sn-glycero-3-phosphoethanolamine (n-C14:1) + H+ + Tetradecenoate (n-C14:1) in the periplasm. Phospholipase A2 (phosphatidylethanolamine, n-C14:1) (periplasm), no gene assigned.
- 1-Acyl-sn-glycero-3-phosphoethanolamine (n-C14:1) + H2O -> Sn-Glycero-3-phosphoethanolamine + H+ + Tetradecenoate (n-C14:1) in the periplasm. Lysophospholipase L1 (2-acylglycerophosphoethanolamine, n-C14:1) (periplasm), no gene assigned.
- H2O + Phosphatidylethanolamine (dihexadecanoyl, n-C16:0) -> 1-Acyl-sn-glycero-3-phosphoethanolamine (n-C16:0) + H+ + Hexadecanoate (n-C16:0) in the periplasm. Phospholipase A2 (phosphatidylethanolamine, n-C16:0) (periplasm), no gene assigned.
- 1-Acyl-sn-glycero-3-phosphoethanolamine (n-C16:0) + H2O -> Sn-Glycero-3-phosphoethanolamine + H+ + Hexadecanoate (n-C16:0) in the periplasm. Lysophospholipase L1 (2-acylglycerophosphoethanolamine, n-C16:0) (periplasm), no gene assigned.
- H2O + Phosphatidylethanolamine (dioctadecanoyl, n-C18:0) -> 1-Acyl-sn-glycero-3-phosphoethanolamine (n-C18:0) + H+ + Octadecanoate (n-C18:0) in the periplasm. Phospholipase A2 (phosphatidylethanolamine, n-C18:0) (periplasm), no gene assigned.
- 1-Acyl-sn-glycero-3-phosphoethanolamine (n-C18:0) + H2O -> Sn-Glycero-3-phosphoethanolamine + H+ + Octadecanoate (n-C18:0) in the periplasm. Lysophospholipase L1 (2-acylglycerophosphoethanolamine, n-C18:0) (periplasm), no gene assigned.